Pathway: Valine, leucine and isoleucine biosynthesis - Streptococcus salivarius HSISS4
KEGG pathway ssah00290
Organism: Streptococcus salivarius HSISS4 (Prokaryotes > Bacteria > Bacilli > Streptococcus)
Projected from a reference pathway through KEGG orthologs, so not all of it need apply to this organism.
Class: Metabolism > Amino acid metabolism

## Valine/isoleucine biosynthesis, pyruvate => valine / 2-oxobutanoate => isoleucine (module M00019, complete in this genome)
1) Pyruvate => (S)-2-Acetolactate. (S)-2-Acetolactate + CO2 <=> 2 Pyruvate (R00226, EC 2.2.1.6). Catalysed by acetolactate synthase I/II/III large subunit: als (HSISS4_01025), ilvB2 (HSISS4_01775); acetolactate synthase I/III small subunit: ilvH (HSISS4_01774).
2) (S)-2-Acetolactate <=> 3-Hydroxy-3-methyl-2-oxobutanoic acid (R05071, EC 1.1.1.86). Catalysed by ketol-acid reductoisomerase: ilvC (HSISS4_01773).
3) 3-Hydroxy-3-methyl-2-oxobutanoic acid <=> (R)-2,3-Dihydroxy-3-methylbutanoate. (R)-2,3-Dihydroxy-3-methylbutanoate + NADP+ <=> 3-Hydroxy-3-methyl-2-oxobutanoic acid + NADPH + H+ (R04440, EC 1.1.1.86). Catalysed by ketol-acid reductoisomerase: ilvC.
Alternative to steps 2-3: (S)-2-Acetolactate => (R)-2,3-Dihydroxy-3-methylbutanoate. (R)-2,3-Dihydroxy-3-methylbutanoate + NADP+ <=> (S)-2-Acetolactate + NADPH + H+ (R04439, EC 1.1.1.86). Catalysed by ketol-acid reductoisomerase: ilvC.
4) (R)-2,3-Dihydroxy-3-methylbutanoate => 3-Methyl-2-oxobutanoic acid. (R)-2,3-Dihydroxy-3-methylbutanoate <=> 3-Methyl-2-oxobutanoic acid + H2O (R04441, EC 4.2.1.9). Catalysed by dihydroxy-acid dehydratase: ilvD1 (HSISS4_01514), HSISS4_01776.
5) 3-Methyl-2-oxobutanoic acid => L-Valine. L-Valine + 2-Oxoglutarate <=> 3-Methyl-2-oxobutanoic acid + L-Glutamate (R01214, EC 2.6.1.42). Catalysed by branched-chain amino acid aminotransferase: bcaT (HSISS4_00512).
6) New starting compound: 2-Oxobutanoate => (S)-2-Aceto-2-hydroxybutanoate. Pyruvate + 2-Oxobutanoate <=> (S)-2-Aceto-2-hydroxybutanoate + CO2 (R08648, EC 2.2.1.6). Catalysed by acetolactate synthase I/II/III large subunit: als, ilvB2; acetolactate synthase I/III small subunit: ilvH.
7) (S)-2-Aceto-2-hydroxybutanoate <=> (R)-3-Hydroxy-3-methyl-2-oxopentanoate (R05069, EC 1.1.1.86). Catalysed by ketol-acid reductoisomerase: ilvC.
8) (R)-3-Hydroxy-3-methyl-2-oxopentanoate <=> (R)-2,3-Dihydroxy-3-methylpentanoate. (R)-2,3-Dihydroxy-3-methylpentanoate + NADP+ <=> (R)-3-Hydroxy-3-methyl-2-oxopentanoate + NADPH + H+ (R05068, EC 1.1.1.86). Catalysed by ketol-acid reductoisomerase: ilvC.
9) (R)-2,3-Dihydroxy-3-methylpentanoate => (S)-3-Methyl-2-oxopentanoic acid. (R)-2,3-Dihydroxy-3-methylpentanoate <=> (S)-3-Methyl-2-oxopentanoic acid + H2O (R05070, EC 4.2.1.9). Catalysed by dihydroxy-acid dehydratase: ilvD1, HSISS4_01776.
10) (S)-3-Methyl-2-oxopentanoic acid => L-Isoleucine. L-Isoleucine + 2-Oxoglutarate <=> (S)-3-Methyl-2-oxopentanoic acid + L-Glutamate (R02199, EC 2.6.1.42). Catalysed by branched-chain amino acid aminotransferase: bcaT.

## Leucine biosynthesis, 2-oxoisovalerate => 2-oxoisocaproate (module M00432, complete in this genome)
1) 3-Methyl-2-oxobutanoic acid + Acetyl-CoA => alpha-Isopropylmalate. alpha-Isopropylmalate + CoA <=> Acetyl-CoA + 3-Methyl-2-oxobutanoic acid + H2O (R01213, EC 2.3.3.13). Catalysed by 2-isopropylmalate synthase: leuA (HSISS4_00784).
2) alpha-Isopropylmalate <=> (2R,3S)-3-Isopropylmalate. alpha-Isopropylmalate <=> 2-Isopropylmaleate + H2O (R03968, EC 4.2.1.33). Catalysed by 3-isopropylmalate/(R)-2-methylmalate dehydratase large subunit: leuC (HSISS4_00786); 3-isopropylmalate/(R)-2-methylmalate dehydratase small subunit: leuD (HSISS4_00787). Then: (2R,3S)-3-Isopropylmalate <=> 2-Isopropylmaleate + H2O (R04001, EC 4.2.1.33). Catalysed by 3-isopropylmalate/(R)-2-methylmalate dehydratase large subunit: leuC; 3-isopropylmalate/(R)-2-methylmalate dehydratase small subunit: leuD.
3) (2R,3S)-3-Isopropylmalate => 4-Methyl-2-oxopentanoate. (2R,3S)-3-Isopropylmalate + NAD+ <=> (2S)-2-Isopropyl-3-oxosuccinate + NADH + H+ (R04426, EC 1.1.1.85). Catalysed by 3-isopropylmalate dehydrogenase: leuB (HSISS4_00785). Then: 4-Methyl-2-oxopentanoate + CO2 <=> (2S)-2-Isopropyl-3-oxosuccinate (R01652). Non-enzymatic.

## Isoleucine biosynthesis, pyruvate => 2-oxobutanoate (module M00535, partly present)
1) Pyruvate => (R)-2-Methylmalate. Reaction R07399. No gene is listed for this step.
2) (R)-2-Methylmalate => 2-Methylmaleate. (R)-2-Methylmalate <=> 2-Methylmaleate + H2O (R03896, EC 4.2.1.35). Catalysed by 3-isopropylmalate/(R)-2-methylmalate dehydratase large subunit: leuC; 3-isopropylmalate/(R)-2-methylmalate dehydratase small subunit: leuD.
3) 2-Methylmaleate => D-erythro-3-Methylmalate. 2-Methylmaleate + H2O <=> D-erythro-3-Methylmalate (R03898, EC 4.2.1.35). Catalysed by 3-isopropylmalate/(R)-2-methylmalate dehydratase large subunit: leuC; 3-isopropylmalate/(R)-2-methylmalate dehydratase small subunit: leuD.
4) D-erythro-3-Methylmalate => 2-Oxobutanoate. 2-Oxobutanoate + CO2 + NADH + H+ <=> D-erythro-3-Methylmalate + NAD+ (R00994, EC 1.1.1.85). Catalysed by 3-isopropylmalate dehydrogenase: leuB.

## Further reactions
L-Threonine => 2-Oxobutanoate. L-Threonine <=> 2-Oxobutanoate + Ammonia (R00996, EC 4.3.1.19). Catalysed by threonine dehydratase: ilvA (HSISS4_00117).
3-Methyl-2-oxobutanoic acid <=> L-Valine. L-Valine + Pyruvate <=> 3-Methyl-2-oxobutanoic acid + L-Alanine (R01215, EC 2.6.1.66). Catalysed by alanine-synthesizing transaminase: aspC2B (HSISS4_01549).
L-Leucine <=> 4-Methyl-2-oxopentanoate. L-Leucine + 2-Oxoglutarate <=> 4-Methyl-2-oxopentanoate + L-Glutamate (R01090, EC 2.6.1.42). Catalysed by branched-chain amino acid aminotransferase: bcaT.

## Modules complete in this genome
Valine/isoleucine biosynthesis, pyruvate => valine / 2-oxobutanoate => isoleucine (M00019)
Isoleucine biosynthesis, threonine => 2-oxobutanoate => isoleucine (M00570)
Leucine biosynthesis, 2-oxoisovalerate => 2-oxoisocaproate (M00432)
